One subsystem of 1244529.3 (emmamglass/PATHGENN), a genome-scale metabolic model of Campylobacter fetus subsp. testudinum Sp3: 3 reactions and 3 genes.
The model file names no subsystems; reactions are grouped by the subsystem or pathway that their identifiers have in BiGG, VMH, KEGG or MetaCyc, so a group may be only a fragment of its pathway.
Gene identifiers with a prefix, such as camp:CFT03427_0593, appear to be sequence matches in KEGG and can belong to other species.

1. Glutamate Racemase, EC 5.1.1.3
   L-Glutamate ⇌ D-Glutamate  (cytosol)
   Genes: camp:CFT03427_0593

2. UDP-N-acetylmuramoyl-L-alanine:D-glutamate ligase(ADP-forming), EC 6.3.2.9
   UDP-N-acetylmuramoyl-L-alanine + ATP + D-Glutamate → UDP-N-acetylmuramoyl-L-alanyl-D-glutamate + ADP + Phosphate + H+  (cytosol)
   Genes: camp:CFT03427_1322

3. UDP-N-acetylmuramate:L-alanine ligase (ADP-forming), EC 6.3.2.8
   ATP + L-Alanine + UDP-MurNAc → ADP + Phosphate + H+ + UDP-N-acetylmuramoyl-L-alanine  (cytosol)
   Genes: camp:CFT03427_0619

Genes: camp:CFT03427_0593, camp:CFT03427_1322, camp:CFT03427_0619

Subsystem: D-Glutamine and D-glutamate metabolism